One subsystem of EMBL GEMs Actinomyces polynesiensis MS2, a genome-scale metabolic model of Actinomyces polynesiensis MS2: 74 reactions and 43 genes.
The model file names no subsystems; reactions are grouped by the subsystem or pathway that their identifiers have in BiGG, VMH, KEGG or MetaCyc, so a group may be only a fragment of its pathway.

- Adenosine + H+ + H2O → Inosine + Ammonium in the cytosol. Adenosine deaminase (EC 3.5.4.4), encoded by WP_082031626.1.
- Inosine + Phosphate ⇌ Hypoxanthine + Alpha-D-Ribose 1-phosphate in the cytosol. Purine-nucleoside phosphorylase (Inosine) (EC 2.4.2.15), encoded by WP_043534073.1 or WP_043536612.1.
- Hypoxanthine + 5-Phospho-alpha-D-ribose 1-diphosphate → IMP + Diphosphate in the cytosol. Hypoxanthine phosphoribosyltransferase (Hypoxanthine) (EC 2.4.2.8), encoded by WP_043534382.1 or WP_052450425.1.
- Deoxyinosine + Phosphate ⇌ 2-Deoxy-D-ribose 1-phosphate + Hypoxanthine in the cytosol. Purine-nucleoside phosphorylase (Deoxyinosine) (EC 2.4.2.4), encoded by WP_043534073.1 or WP_043536612.1.
- Deoxyuridine + Phosphate ⇌ 2-Deoxy-D-ribose 1-phosphate + Uracil in the cytosol. Deoxyuridine phosphorylase (EC 2.4.2.4), encoded by WP_043536612.1.
- Deoxyadenosine + Phosphate ⇌ 2-Deoxy-D-ribose 1-phosphate + Adenine in the cytosol. Purine-nucleoside phosphorylase (Deoxyadenosine) (EC 2.4.2.1), encoded by WP_043534073.1 or WP_043536612.1.
- Deoxyguanosine + Phosphate ⇌ 2-Deoxy-D-ribose 1-phosphate + Guanine in the cytosol. Purine-nucleoside phosphorylase (Deoxyguanosine) (EC 2.4.2.4), encoded by WP_043534073.1 or WP_043536612.1.
- Phosphate + Thymidine ⇌ 2-Deoxy-D-ribose 1-phosphate + Thymine in the cytosol. Thymidine phosphorylase (EC 2.4.2.4), encoded by WP_043535899.1.
- Guanine + 5-Phospho-alpha-D-ribose 1-diphosphate → GMP + Diphosphate in the cytosol. Guanine phosphoribosyltransferase (EC 2.4.2.8), encoded by WP_043534382.1 or WP_043535220.1 or WP_052450425.1.
- ATP + GMP ⇌ ADP + GDP in the cytosol. Guanylate kinase (GMP:ATP) (EC 2.7.4.8), encoded by WP_043535179.1 or WP_043535828.1.
- Guanosine + Phosphate ⇌ Guanine + Alpha-D-Ribose 1-phosphate in the cytosol. Purine-nucleoside phosphorylase (Guanosine) (EC 2.4.2.15), encoded by WP_043534073.1 or WP_043536612.1.
- Adenosine + Phosphate ⇌ Adenine + Alpha-D-Ribose 1-phosphate in the cytosol. Purine-nucleoside phosphorylase (Adenosine) (EC 2.4.2.1), encoded by WP_043534073.1 or WP_043536612.1.
- Adenine + 5-Phospho-alpha-D-ribose 1-diphosphate → AMP + Diphosphate in the cytosol. Adenine phosphoribosyltransferase (EC 2.4.2.8), encoded by WP_043535220.1.
- Phosphate + Xanthosine ⇌ Alpha-D-Ribose 1-phosphate + Xanthine in the cytosol. Purine-nucleoside phosphorylase (Xanthosine) (EC 2.4.2.1), encoded by WP_043534073.1 or WP_043536612.1.
- 5-Phospho-alpha-D-ribose 1-diphosphate + Xanthine → Diphosphate + Xanthosine 5'-phosphate in the cytosol. Xanthine phosphoribosyltransferase (EC 2.4.2.8), encoded by WP_052450425.1.
- 5-Phospho-alpha-D-ribose 1-diphosphate + Uracil → Diphosphate + UMP in the cytosol. Uracil phosphoribosyltransferase (EC 2.4.2.9), encoded by WP_043534992.1 or WP_052450582.1.
- ATP + UMP ⇌ ADP + UDP in the cytosol. UMP kinase (EC 2.7.4.4), encoded by WP_043535102.1 or WP_043536453.1.
- AMP + ATP ⇌ 2 ADP in the cytosol. Adenylate kinase (EC 2.7.4.3), encoded by WP_082031632.1.
- AMP + GTP ⇌ ADP + GDP in the cytosol. Adentylate kinase (GTP) (EC 2.7.4.4), encoded by WP_082031632.1.
- Adenosine + ATP → ADP + AMP + H+ in the cytosol. Adenosine kinase (EC 2.7.1.74), encoded by WP_043534704.1 or WP_082031632.1.
- ATP + H+ + H2O → ITP + Ammonium in the cytosol. ATP amine hydrolysis (spontaneous) (EC 3.5.4.18), spontaneous (no gene).
- AMP + ITP ⇌ ADP + IDP in the cytosol. Adentylate kinase (ITP), encoded by WP_082031632.1.
- H2O + ITP → H+ + IDP + Phosphate in the cytosol. Nucleoside-triphosphatase (ITP) (EC 3.6.1.5), encoded by WP_043535411.1.
- H2O + ITP → H+ + IMP + Diphosphate in the cytosol. Nucleoside triphosphate pyrophosphorylase (itp) (EC 3.6.1.8), encoded by WP_052450847.1.
- Cytosine + H+ + H2O → Ammonium + Uracil in the cytosol. Cytosine deaminase (EC 3.5.4.1), encoded by WP_074015312.1.
- Cytidine + H+ + H2O → Ammonium + Uridine in the cytosol. Cytidine deaminase (EC 3.5.4.5), encoded by WP_043535898.1.
- ATP + Uridine → ADP + H+ + UMP in the cytosol. Uridine kinase  ATPUridine (EC 2.7.1.48), encoded by WP_082031321.1.
- GTP + Uridine → GDP + H+ + UMP in the cytosol. Uridine kinase (GTP:Uridine) (EC 2.7.1.48), encoded by WP_082031321.1.
- ATP + Cytidine → ADP + CMP + H+ in the cytosol. ATP:cytidine 5'-phosphotransferase (EC 2.7.1.48), encoded by WP_082031321.1.
- Cytidine + GTP → CMP + GDP + H+ in the cytosol. Cytidine kinase (GTP) (EC 2.7.1.48), encoded by WP_082031321.1.
- ATP + CMP ⇌ ADP + CDP in the cytosol. Cytidylate kinase (CMP) (EC 2.7.4.25), encoded by WP_043535102.1.
- ATP + CDP ⇌ ADP + CTP in the cytosol. Nucleoside-diphosphate kinase (ATP:CDP) (EC 2.7.4.6), encoded by WP_043536404.1.
- CTP + H2O → CDP + H+ + Phosphate in the cytosol. Nucleoside-triphosphatase (CTP) (EC 3.6.1.5), encoded by WP_043535411.1.
- CDP + Reduced thioredoxin → DCDP + H2O + Oxidized thioredoxin in the cytosol. Ribonucleoside-diphosphate reductase (CDP) (EC 1.17.4.1), encoded by WP_043535711.1 or (WP_043534567.1 and WP_052450435.1).
- ATP + DCMP ⇌ ADP + DCDP in the cytosol. Cytidylate kinase (dCMP) (EC 2.7.4.25), encoded by WP_043535102.1.
- ATP + DCDP ⇌ ADP + DCTP in the cytosol. Nucleoside-diphosphate kinase (ATP:dCDP) (EC 2.7.4.6), encoded by WP_043536404.1.
- DCTP + H+ + H2O → DUTP + Ammonium in the cytosol. DCTP deaminase (EC 3.5.4.13), encoded by WP_043535718.1.
- ATP + DUDP ⇌ ADP + DUTP in the cytosol. Nucleoside-diphosphate kinase (ATP:dUDP) (EC 2.7.4.6), encoded by WP_043536404.1.
- DCTP + H2O → DCMP + H+ + Diphosphate in the cytosol. Nucleoside triphosphate pyrophosphorylase (dctp) (EC 3.6.1.65), encoded by WP_043535713.1 or WP_082031578.1.
- CTP + H2O → CMP + H+ + Diphosphate in the cytosol. Nucleoside triphosphate pyrophosphorylase (ctp) (EC 3.6.1.8), encoded by WP_043535713.1 or WP_082031578.1.
- CTP + Reduced thioredoxin → DCTP + H2O + Oxidized thioredoxin in the cytosol. Ribonucleoside triphosphate reductase  CTP (EC 1.17.4.2), encoded by WP_043534860.1 or WP_043535711.1.
- Deoxyadenosine + H+ + H2O → Deoxyinosine + Ammonium in the cytosol. Deoxyadenosine deaminase (EC 3.5.4.4), encoded by WP_082031626.1.
- ATP + DGMP ⇌ ADP + DGDP in the cytosol. Deoxyguanylate kinase (dGMP:ATP) (EC 2.7.4.8), encoded by WP_043535179.1 or WP_043535828.1.
- ATP + DGDP ⇌ ADP + DGTP in the cytosol. Nucleoside-diphosphate kinase (ATP:dGDP) (EC 2.7.4.6), encoded by WP_043536404.1.
- DGTP + H2O → Deoxyguanosine + Inorganic triphosphate in the cytosol. Nucleoside triphosphate tripolyhydrolase (EC 3.1.5.1), encoded by WP_082031190.1.
- 2 GTP → 2 Diphosphate + Cyclic diguanosine monophosphate in the cytosol. Diguanylate cyclase, encoded by WP_043534422.1 or WP_043534507.1 or WP_043534725.1 or WP_043535260.1 or WP_052450888.1 or WP_082031304.1.
- ATP + Deoxyuridine → ADP + DUMP + H+ in the cytosol. Deoxyuridine kinase (ATP:Deoxyuridine) (EC 2.7.1.21), encoded by WP_082031531.1.
- DUMP + 5,10-Methylenetetrahydrofolate → 7,8-Dihydrofolate + DTMP in the cytosol. Thymidylate synthase (EC 2.1.1.45), encoded by WP_074015401.1.
- ATP + DTMP ⇌ ADP + DTDP in the cytosol. DTMP kinase (EC 2.7.4.9), encoded by WP_043534480.1.
- ATP + DTDP ⇌ ADP + DTTP in the cytosol. Nucleoside-diphosphate kinase (ATP:dTDP) (EC 2.7.4.6), encoded by WP_043536404.1.
- ATP + DUMP ⇌ ADP + DUDP in the cytosol. Uridylate kinase (dUMP) (EC 2.7.4.9), encoded by WP_043534480.1 or WP_043535102.1.
- GTP + 2 H2O → GMP + 2 H+ + 2 Phosphate in the cytosol. GTP diphosphohydrolase (EC 3.6.1.5), encoded by WP_052450589.1.
- GTP + H+ + H2O → Ammonium + XTP in the cytosol. GTP amine hydrolysis (spontaneous), spontaneous (no gene).
- H2O + XTP → H+ + Diphosphate + Xanthosine 5'-phosphate in the cytosol. Nucleoside triphosphate pyrophosphorylase (xtp) (EC 3.6.1.66), encoded by WP_052450847.1.
- H2O + 5-Phosphoguanylyl(3->5)guanosine → 2 GMP + H+ in the cytosol. Linear diguanylate phosphodiesterase, no gene assigned.
- ATP + GDP ⇌ ADP + GTP in the cytosol. Nucleoside-diphosphate kinase (ATP:GDP) (EC 2.7.4.6), encoded by WP_043536404.1.
- ATP + UDP ⇌ ADP + UTP in the cytosol. Nucleoside-diphosphate kinase (ATP:UDP) (EC 2.7.4.6), encoded by WP_043536404.1.
- Reduced thioredoxin + UTP → DUTP + H2O + Oxidized thioredoxin in the cytosol. Ribonucleoside triphosphate reductase  UTP (EC 1.17.4.2), encoded by WP_043534860.1 or WP_043535711.1.
- ATP + H+ + Nicotinate D-ribonucleotide ⇌ Deamino-NAD+ + Diphosphate in the cytosol. Nicotinate-nucleotide adenylyltransferase (EC 2.7.7.18), encoded by WP_082031696.1.
- H2O + Xanthosine 5'-phosphate → Phosphate + Xanthosine in the periplasm. 5'-nucleotidase (XMP) (EC 3.1.3.5), encoded by WP_052450674.1.
- GTP + H2O → GDP + H+ + Phosphate in the cytosol. Nucleoside-triphosphatase (GTP) (EC 3.6.5.6), encoded by WP_043535411.1.
- GTP + H2O → Guanosine + Inorganic triphosphate in the cytosol. Nucleoside triphosphate tripolyhydrolase, encoded by WP_082031190.1.
- ADP + Reduced thioredoxin → DADP + H2O + Oxidized thioredoxin in the cytosol. Ribonucleoside-diphosphate reductase (ADP) (EC 1.17.4.1), encoded by WP_043535711.1.
- ATP + DAMP ⇌ ADP + DADP in the cytosol. Deoxyadenylate kinase (EC 2.7.4.3), encoded by WP_082031413.1 or WP_082031632.1.
- ATP + DADP ⇌ ADP + DATP in the cytosol. Nucleoside-diphosphate kinase (ATP:dADP) (EC 2.7.4.6), encoded by WP_043536404.1.
- DATP + H+ + H2O → DITP + Ammonium in the cytosol. DATP amine hydrolysis (spontaneous), spontaneous (no gene).
- DITP + H2O → DIMP + H+ + Diphosphate in the cytosol. Nucleoside triphosphate pyrophosphorylase (ditp) (EC 3.6.1.66), encoded by WP_052450847.1.
- DIMP + H2O → Deoxyinosine + Phosphate in the cytosol. 5'-nucleotidase (dIMP), no gene assigned.
- DATP + H2O → DAMP + H+ + Diphosphate in the cytosol. Nucleoside triphosphate pyrophosphorylase (datp) (EC 3.6.1.19), encoded by WP_074015364.1.
- GDP + Reduced thioredoxin → DGDP + H2O + Oxidized thioredoxin in the cytosol. Ribonucleoside-diphosphate reductase (GDP) (EC 1.17.4.1), encoded by WP_043535711.1 or (WP_043534567.1 and WP_052450435.1).
- Reduced thioredoxin + UDP → DUDP + H2O + Oxidized thioredoxin in the cytosol. Ribonucleoside-diphosphate reductase (UDP) (EC 1.17.4.1), encoded by WP_043535711.1.
- ATP + Reduced thioredoxin → DATP + H2O + Oxidized thioredoxin in the cytosol. Ribonucleoside triphosphate reductase  ATP (EC 1.17.4.2), encoded by WP_043534860.1 or WP_043535711.1.
- GTP + Reduced thioredoxin → DGTP + H2O + Oxidized thioredoxin in the cytosol. Ribonucleoside triphosphate reductase  GTP (EC 1.17.4.2), encoded by WP_043534860.1 or WP_043535711.1.
- ATP + Thymidine → ADP + DTMP + H+ in the cytosol. Thymidine kinase (ATP:thymidine) (EC 2.7.1.21), encoded by WP_082031531.1.

Genes: WP_082031626.1, WP_082031632.1, WP_043534704.1, WP_043535220.1, WP_074015312.1, WP_043535898.1, WP_082031321.1, WP_043535102.1, WP_082031413.1, WP_043535718.1, WP_043535179.1, WP_043535828.1, WP_043534422.1, WP_043534507.1, WP_043534725.1, WP_043535260.1, WP_052450888.1, WP_082031304.1, WP_043534480.1, WP_082031531.1, WP_043536612.1, WP_052450589.1, WP_043534382.1, WP_052450425.1, WP_043536404.1, WP_082031696.1, WP_052450674.1, WP_043535411.1, WP_052450847.1, WP_043535713.1, WP_082031578.1, WP_074015364.1, WP_082031190.1, WP_043534073.1, WP_043535711.1, WP_043534567.1, WP_052450435.1, WP_043534860.1, WP_043535899.1, WP_074015401.1, WP_043536453.1, WP_043534992.1, WP_052450582.1

Subsystem: Nucleotide Salvage Pathway